Organism: Saccharomyces cerevisiae S288C
Source: YMDB

Reactions of these enzymes among the pathway's metabolites
1. PA(10:0/16:0) + Hydrogen Ion + Cytidine triphosphate => Pyrophosphate + CDP-DG(10:0/16:0); enzyme: Phosphatidate cytidylyltransferase (CDS1), Phosphatidate cytidylyltransferase, mitochondrial (TAM41)
2. CDP-DG(10:0/16:0) + Glycerol 3-phosphate => PGP(16:0/16:0) + Hydrogen Ion + Cytidine monophosphate; enzyme: CDP-diacylglycerol--glycerol-3-phosphate 3-phosphatidyltransferase (PGS1)
3. PGP(16:0/16:0) + water => phosphate + PG(16:0/16:0); enzyme: Phosphatidylglycerophosphatase GEP4, mitochondrial (GEP4)
4. PG(16:0/16:0) + CDP-DG(16:1(9Z)/18:1(11Z)) => Cytidine monophosphate + Hydrogen Ion + CL(10:0/16:0/16:1(9Z)/18:1(11Z)); enzyme: Cardiolipin synthase (CRD1)
5. CL(10:0/16:0/16:1(9Z)/18:1(11Z)) => 1-MLCL(0:0/10:0/16:0/16:1(9Z)); enzyme: Cld1p (N1P9W4)
6. 2-MLCL(10:0/16:0/16:1(9Z)/0:0) => CL(10:0/16:0/16:1(9Z)/18:1(11Z)); enzyme: Taz1p (N1NWI7)

Proteins
Probable 1-acyl-sn-glycerol-3-phosphate acyltransferase (SLC1, YDL052C, P33333); Glycerol-3-phosphate O-acyltransferase 1 (GPT1, YBL011W, P32784); Glycerol-3-phosphate O-acyltransferase 2 (GPT2, YKR067W, P36148); Lysophospholipid acyltransferase (ALE1, YOR175C, Q08548); CDP-diacylglycerol--glycerol-3-phosphate 3-phosphatidyltransferase (PGS1, YCL004W, P25578); Phosphatidate cytidylyltransferase (CDS1, YBR029C, P38221); Cardiolipin synthase (CRD1, YDL142C, Q07560); Lipase 5 (TGL5, YOR081C, Q12043); Lipase 4 (TGL4, YKR089C, P36165); Phosphatidylglycerophosphatase GEP4, mitochondrial (GEP4, YHR100C, P38812); Taz1p (N1NWI7); Cld1p (N1P9W4); Mitochondrial distribution and morphology protein 35 (MDM35, YKL053C-A, O60200); Mitochondrial distribution and morphology protein 10 (MDM10, YAL010C, P18409); Maintenance of mitochondrial morphology protein 1 (MMM1, YLL006W, P41800); Mitochondrial distribution and morphology protein 34 (MDM34, YGL219C, P53083); Phosphatidate cytidylyltransferase, mitochondrial (TAM41, YGR046W, P53230); Protein UPS1, mitochondrial (UPS1, YLR193C, Q05776); Lysophosphatidic acid:oleoyl-CoA acyltransferase 1 (LOA1, YPR139C, Q06508); Mitochondrial distribution and morphology protein 12 (MDM12, YOL009C, Q92328)

Metabolites
Coenzyme A; Glycerol 3-phosphate; Pyrophosphate; LPA(16:0/0:0); Cytidine triphosphate; Palmityl-CoA; Dihydroxyacetone phosphate; Cytidine monophosphate; NADPH; NADP; hexadec-2-enoyl-CoA; palmitoyl-CoA; hydron; water; phosphate; PA(16:0/16:1(9Z)); CL(10:0/16:0/16:1(9Z)/18:1(11Z)); 1-MLCL(0:0/10:0/16:0/16:1(9Z)); 2-MLCL(10:0/16:0/16:1(9Z)/0:0); CDP-DG(10:0/16:0); CDP-DG(16:1(9Z)/18:1(11Z)); PA(10:0/16:0); PGP(16:0/16:0); PG(16:0/16:0); Glycerone phosphate

Pathway: Cardiolipin Biosynthesis CL(10:0/16:0/16:1(9Z)/18:1(11Z)) (PW005203)